Achromobacter xylosoxidans GCA_001299095.1 (cristalzucsd/Achromobacter_xylosoxidans): Valine, leucine and isoleucine degradation
Organism: Achromobacter xylosoxidans
3 reactions and 7 genes.
The model file names no subsystems; reactions are grouped by the subsystem or pathway that their identifiers have in BiGG, VMH, KEGG or MetaCyc, so a group may be only a fragment of its pathway.

1. Methylcrotonoyl-CoA carboxylase, EC 6.4.1.4
   ATP + Bicarbonate + 3-Methylbut-2-enoyl-CoA -> H+ + ADP + Phosphate + 3-Methylglutaconyl-CoA  (cytoplasm)
   Genes: G_CUJ05758__46__1 [CUJ05758.1] and G_CUJ05742__46__1 [CUJ05742.1]

2. Methylglutaconyl-CoA hydratase, EC 4.2.1.18
   H2O + 3-Methylglutaconyl-CoA <-> Hydroxymethylglutaryl CoA  (cytoplasm)
   Genes: G_CUJ43681__46__1 [CUJ43681.1] or G_CUI74263__46__1 [CUI74263.1]

3. 2-oxoisovalerate dehydrogenase (acylating; 4-methyl-2-oxopentaoate), EC 1.2.1, 1.2.1.25
   NAD+ + 4-Methyl-2-oxopentanoate + CoA <-> NADH + CO2 + Isovaleryl-CoA  (cytoplasm)
   Genes: G_CUJ08634__46__1 [CUJ08634.1] and G_CUJ08615__46__1 [CUJ08615.1] and G_CUJ08664__46__1 [CUJ08664.1] and G_CUJ08634__46__1 [CUJ08634.1]

Genes: G_CUJ05758__46__1, G_CUJ05742__46__1, G_CUJ43681__46__1, G_CUI74263__46__1, G_CUJ08634__46__1, G_CUJ08615__46__1, G_CUJ08664__46__1